One subsystem of AGORA2 Salmonella enterica subsp enterica serovar Enteritidis str CDC 2010K 1543, a genome-scale metabolic model of Salmonella enterica subsp enterica serovar Enteritidis str CDC 2010K 1543, version 2.01: 35 reactions and 23 genes.

- Ethanolamine -> Acetaldehyde + Ammonium in the cytosol. Ethanolamine ammonia-lyase (EC 4.3.1.7), encoded by SEEE1543_RS43010 or SEEE1543_RS43015.
- Acetyl-CoA + D-Glucosamine 1-phosphate -> N-Acetyl-D-glucosamine 1-phosphate + CoA + H+ in the cytosol. glucosamine-1-phosphate N-acetyltransferase (EC 2.3.1.157), encoded by 882877.3.477_5_4.peg.
- ATP + Ammonium + Undecaprenyl-diphospho-N-acetylmuramoyl-(N-acetylglucosamine)-L-alanyl-D-glutamyl-L-lysyl-D-alanyl-D-alanine -> ADP + H+ + phosphate + Undecaprenyl-diphospho-N-acetylmuramoyl-(N-acetylglucosamine)-L-alanyl-D-glutaminyl-L-lysyl-D-alanyl-D-alanine in the cytosol. glutamine synthetase (uaaAgld) (EC 6.3.1.2), encoded by SEEE1543_RS25135.
- Glycerol 3-phosphate + fa6coa,Iso-C16:0 CoA Isohexadecanoyl-CoA <-> 1-hexadecanoyl-sn-glycerol 3-phosphate + CoA in the cytosol. Hexadecanoyl(palmitoyl)-glycerol-3-phosphate O-acyltransferase, encoded by SEEE1543_RS41070 or (SEEE1543_RS45155 and SEEE1543_RS33140).
- D-Glucosamine 1-phosphate <-> D-Glucosamine 6-phosphate in the cytosol. phosphoglucosamine mutase (EC 5.4.2.10), encoded by 882877.3.4632_3.peg.
- Glycerol 3-phosphate + Stearoyl-CoA (n-C18:0CoA) -> 1-octadecanoyl-sn-glycerol 3-phosphate + CoA in the cytosol. Stearoyl-glycerol-3-phosphate O-acyltransferase, encoded by SEEE1543_RS41070 or (SEEE1543_RS33140 and SEEE1543_RS45155).
- Glycerol 3-phosphate + Tetradecanoyl-CoA (n-C14:0CoA) <-> 1-tetradecanoyl-sn-glycerol 3-phosphate + CoA in the cytosol. Tetradecanoyl-CoA(myristoyl)-glycerol-3-phosphate O-acyltransferase, encoded by SEEE1543_RS41070 or (SEEE1543_RS45155 and SEEE1543_RS33140).
- dTDP-4-dehydro-6-deoxy-alpha-D-glucose(2-) + L-glutamate -> 2-Oxoglutarate + dTDP-4-amino-4,6-dideoxy-D-galactose in the cytosol. dTDP-4-amino-4,6-dideoxy-D-glucose transaminase (EC 2.6.1.59), encoded by SEEE1543_RS42545.
- Acetyl-CoA + dTDP-4-amino-4,6-dideoxy-D-galactose -> CoA + dTDP-4-acetamido-4,6-dideoxy-D-galactose + H+ in the cytosol. dTDP-4-amino-4,6-dideoxy-D-glucose acetyltransferase (EC 2.3.1.210), encoded by SEEE1543_RS42550.
- dTDP-4-dehydro-6-deoxy-alpha-D-glucose(2-) -> dTDP-4-dehydro-6-deoxy-L-mannose(2-) in the cytosol. DTDP-4-Dehydrorhamnose 3, 5-Epimerase (EC 5.1.3.13), encoded by SEEE1543_RS32205.
- Myristoyllipoteichoic acid (n=24), linked, unsubstituted + 24 UDP-N-acetyl-alpha-D-glucosamine(2-) <-> 24 H+ + Myristoyllipoteichoic acid (n=24), linked, N-acetyl-D-glucosamine + 24 UDP in the cytosol. myristoyl-lipoteichoic acid synthesis (n=24), linked, N-acetylglucosamine substituted (EC 2.7.8.-), encoded by SEEE1543_RS42580.
- Palmitoyllipoteichoic acid (n=24), linked, unsubstituted + 24 UDP-N-acetyl-alpha-D-glucosamine(2-) <-> 24 H+ + Palmitoyllipoteichoic acid (n=24), linked, N-acetyl-D-glucosamine + 24 UDP in the cytosol. palmitoyl-lipoteichoic acid synthesis (n=24), linked, N-acetylglucosamine substituted (EC 2.7.8.-), encoded by SEEE1543_RS42580.
- Stearoyllipoteichoic acid (n=24), linked, unsubstituted + 24 UDP-N-acetyl-alpha-D-glucosamine(2-) <-> 24 H+ + Stearoyllipoteichoic acid (n=24), linked, N-acetyl-D-glucosamine + 24 UDP in the cytosol. stearoyl-lipoteichoic acid synthesis (n=24), linked, N-acetylglucosamine substituted (EC 2.7.8.-), encoded by SEEE1543_RS42580.
- Anteisopentadecanoyllipoteichoic acid (n=24), linked, unsubstituted + 24 UDP-N-acetyl-alpha-D-glucosamine(2-) <-> Anteisopentadecanoyllipoteichoic acid (n=24), linked, N-acetyl-D-glucosamine + 24 H+ + 24 UDP in the cytosol. anteisopentadecanoyl-lipoteichoic acid synthesis (n=24), linked, N-acetylglucosamine substituted (EC 2.7.8.-), encoded by SEEE1543_RS42580.
- Anteisoheptadecanoyllipoteichoic acid (n=24), linked, unsubstituted + 24 UDP-N-acetyl-alpha-D-glucosamine(2-) <-> Anteisoheptadecanoyllipoteichoic acid (n=24), linked, N-acetyl-D-glucosamine + 24 H+ + 24 UDP in the cytosol. anteisoheptadecanoyl-lipoteichoic acid synthesis (n=24), linked, N-acetylglucosamine substituted (EC 2.7.8.-), encoded by SEEE1543_RS42580.
- Isotetradecanoyllipoteichoic acid (n=24), linked, unsubstituted + 24 UDP-N-acetyl-alpha-D-glucosamine(2-) <-> 24 H+ + Isotetradecanoyllipoteichoic acid (n=24), linked, N-acetyl-D-glucosamine + 24 UDP in the cytosol. isotetradecanoyl-lipoteichoic acid synthesis (n=24), linked, N-acetylglucosamine substituted (EC 2.7.8.-), encoded by SEEE1543_RS42580.
- Isopentadecanoyllipoteichoic acid (n=24), linked, unsubstituted + 24 UDP-N-acetyl-alpha-D-glucosamine(2-) <-> 24 H+ + Isopentadecanoyllipoteichoic acid (n=24), linked, N-acetyl-D-glucosamine + 24 UDP in the cytosol. isopentadecanoyl-lipoteichoic acid synthesis (n=24), linked, N-acetylglucosamine substituted (EC 2.7.8.-), encoded by SEEE1543_RS42580.
- Isohexadecanoyllipoteichoic acid (n=24), linked, unsubstituted + 24 UDP-N-acetyl-alpha-D-glucosamine(2-) <-> 24 H+ + Isohexadecanoyllipoteichoic acid (n=24), linked, N-acetyl-D-glucosamine + 24 UDP in the cytosol. isohexadecanoyl-lipoteichoic acid synthesis (n=24), linked, N-acetylglucosamine substituted (EC 2.7.8.-), encoded by SEEE1543_RS42580.
- Isoheptadecanoyllipoteichoic acid (n=24), linked, unsubstituted + 24 UDP-N-acetyl-alpha-D-glucosamine(2-) <-> 24 H+ + Isoheptadecanoyllipoteichoic acid (n=24), linked, N-acetyl-D-glucosamine + 24 UDP in the cytosol. isoheptadecanoyl-lipoteichoic acid synthesis (n=24), linked, N-acetylglucosamine substituted (EC 2.7.8.-), encoded by SEEE1543_RS42580.
- H+ + NADPH + UDP-N-acetyl-3-O-(1-carboxyvinyl)-D-glucosamine -> NADP+ + UDP-N-acetylmuramate in the cytosol. UDP-N-acetylenolpyruvoylglucosamine reductase (EC 1.1.1.158), encoded by SEEE1543_RS30695.
- L-alanine + ATP + UDP-N-acetylmuramate -> ADP + H+ + phosphate + UDP-N-acetylmuramoyl-L-alanine in the cytosol. UDP-N-acetylmuramoyl-L-alanine synthetase (EC 6.3.2.8), encoded by SEEE1543_RS39610.
- ATP + D-Glutamate + UDP-N-acetylmuramoyl-L-alanine -> ADP + H+ + phosphate + UDP-N-acetylmuramoyl-L-alanyl-D-glutamate in the cytosol. UDP-N-acetylmuramoyl-L-alanyl-D-glutamate synthetase (EC 6.3.2.9), encoded by SEEE1543_RS39595.
- meso-2,6-Diaminoheptanedioate + ATP + UDP-N-acetylmuramoyl-L-alanyl-D-glutamate -> ADP + H+ + phosphate + UDP-N-acetylmuramoyl-L-alanyl-D-gamma-glutamyl-meso-2,6-diaminopimelate in the cytosol. UDP-N-acetylmuramoyl-L-alanyl-D-glutamyl-meso-2,6-diaminopimelate synthetase (EC 6.3.2.13), encoded by SEEE1543_RS39580.
- D-Alanyl-D-alanine + ATP + UDP-N-acetylmuramoyl-L-alanyl-D-gamma-glutamyl-meso-2,6-diaminopimelate -> ADP + H+ + phosphate + UDP-N-acetylmuramoyl-L-alanyl-D-glutamyl-meso-2,6-diaminopimeloyl-D-alanyl-D-alanine in the cytosol. UDP-N-acetylmuramoyl-L-alanyl-D-glutamyl-meso-2,6-diaminopimeloyl-D-alanyl-D-alanine synthetase (EC 6.3.2.15), no gene assigned.
- Undecaprenyl phosphate + UDP-N-acetylmuramoyl-L-alanyl-D-glutamyl-meso-2,6-diaminopimeloyl-D-alanyl-D-alanine -> Undecaprenyl-diphospho-N-acetylmuramoyl-L-alanyl-D-glutamyl-meso-2,6-diaminopimeloyl-D-alanyl-D-alanine + UMP in the cytosol. phospho-N-acetylmuramoyl-pentapeptide-transferase (meso-2,6-diaminopimelate) (EC 2.7.8.13), encoded by SEEE1543_RS39590.
- UDP-N-acetyl-alpha-D-glucosamine(2-) + Undecaprenyl-diphospho-N-acetylmuramoyl-L-alanyl-D-glutamyl-meso-2,6-diaminopimeloyl-D-alanyl-D-alanine -> H+ + Undecaprenyl-diphospho-N-acetylmuramoyl-(N-acetylglucosamine)-L-ala-D-glu-meso-2,6-diaminopimeloyl-D-ala-D-ala + UDP in the cytosol. UDP-N-acetylglucosamine-N-acetylmuramyl-(pentapeptide)pyrophosphoryl-undecaprenol N-acetylglucosamine transferase (EC 2.4.1.227), encoded by SEEE1543_RS39605.
- ATP + Ammonium + Undecaprenyl-diphospho-N-acetylmuramoyl-(N-acetylglucosamine)-L-ala-D-glu-meso-2,6-diaminopimeloyl-D-ala-D-ala -> ADP + H+ + phosphate + Undecaprenyl-diphospho-N-acetylmuramoyl-(N-acetylglucosamine)-L-alanyl-D-glutaminyl-meso-2,6-diaminopimeloyl-D-alanyl-D-alanine in the cytosol. glutamine synthetase (uaagmda) (EC 6.3.1.2), encoded by SEEE1543_RS25135.
- Peptidoglycan polymer (n-1 subunits) + H+ + Undecaprenyl-diphospho-N-acetylmuramoyl-(N-acetylglucosamine)-L-ala-D-glu-meso-2,6-diaminopimeloyl-D-ala-D-ala -> Peptidoglycan polymer (n subunits) + CO2 + Undecaprenyl diphosphate in the cytosol. Peptidoglycan subunit synthesis, encoded by SEEE1543_RS39930 or SEEE1543_RS27300.
- H2O + Undecaprenyl diphosphate -> H+ + phosphate + Undecaprenyl phosphate in the cytosol. undecaprenyl-diphosphatase (EC 3.6.1.27), encoded by SEEE1543_RS45145.
- UDP-N-acetyl-alpha-D-glucosamine(2-) + Undecaprenyl phosphate -> UMP + Undecaprenyl diphospho N-acetyl-glucosamine in the cytosol. UDP-N-acetylglucosamine:undecaprenylphosphate N-acetylglucosamine -1-phosphate transferase (EC 2.7.8.33), encoded by SEEE1543_RS42580.
- UDP-N-acetylmuramoyl-L-alanyl-gamma-D-glutamyl-L-lysyl-D-alanyl-D-alanine + Undecaprenyl phosphate -> Undecaprenyl-diphospho-N-acetylmuramoyl-L-alanyl-gamma-D-glutamyl-L-lysyl-D-alanyl-D-alanine + UMP in the cytosol. phospho-N-acetylmuramoyl-pentapeptide-transferase (gamma-glutamate) (EC 2.7.8.13), encoded by SEEE1543_RS39590.
- Undecaprenyl-diphospho-N-acetylmuramoyl-L-alanyl-gamma-D-glutamyl-L-lysyl-D-alanyl-D-alanine + UDP-N-acetyl-alpha-D-glucosamine(2-) -> H+ + Undecaprenyl-diphospho-N-acetylmuramoyl-(N-acetylglucosamine)-L-alanyl-gamma-D-glutamyl-L-lysyl-D-alanyl-D-alanine + UDP in the cytosol. UDP-N-acetylglucosamine-N-acetylmuramyl-(pentapeptide)pyrophosphoryl-undecaprenol N-acetylglucosamine transferase (EC 2.4.1.227), encoded by SEEE1543_RS39605.
- ATP + Ammonium + Undecaprenyl-diphospho-N-acetylmuramoyl-(N-acetylglucosamine)-L-alanyl-gamma-D-glutamyl-L-lysyl-D-alanyl-D-alanine -> ADP + H+ + phosphate + Undecaprenyl-diphospho-N-acetylmuramoyl-(N-acetylglucosamine)-L-alanyl-D-isoglutaminyl-L-lysyl-D-alanyl-D-alanine in the cytosol. glutamine synthetase (uaaGgla) (EC 6.3.1.2), encoded by SEEE1543_RS25135.
- Farnesyl diphosphate + 8 Isopentenyl diphosphate -> 8 Diphosphate + Undecaprenyl diphosphate in the cytosol. Undecaprenyl diphosphate synthase (EC 2.5.1.31), encoded by SEEE1543_RS40090.
- 2-Octaprenyl-6-methoxy-1,4-benzoquinone + S-Adenosyl-L-methionine -> 2-Octaprenyl-3-methyl-6-methoxy-1,4-benzoquinone + S-Adenosyl-L-homocysteine + H+ in the cytosol. URFGTT (EC 2.1.1.-), encoded by 882877.3.3959_13.peg.

Subsystem: Cell wall biosynthesis